HOP62 (SysBioChalmers/EnzymeConstrained_humanModels): Galactose metabolism
Organism: Homo sapiens
14 reactions and 21 genes.

1. HMR_4130, EC 2.7.1.6
   ATP + galactose => ADP + alpha-D-galactose-1-phosphate + H+  (cytosol)
   Genes: GALK1 or GALK2

2. HMR_4131, EC 2.7.7.12
   glucose-1-phosphate + UDP-galactose <=> alpha-D-galactose-1-phosphate + UDP-glucose  (cytosol)
   Genes: GALT

3. HMR_8767, EC 2.7.7.12
   alpha-D-galactose-1-phosphate + H+ + UTP => PPi + UDP-galactose  (cytosol)
   Genes: GALT

4. HMR_4128, EC 5.1.3.2
   UDP-galactose <=> UDP-glucose  (cytosol)
   Genes: GALE
   Evidence: PMID 191453, 845161

5. HMR_4132, EC 2.7.7.12
   galactose-1-phosphate + UDP-glucose => glucose-1-phosphate + UDP-galactose  (cytosol)
   Genes: GALT
   Evidence: PMID 10993714

6. HMR_3944, EC 2.7.7.9
   glucose-1-phosphate + H+ + UTP => PPi + UDP-glucose  (cytosol)
   Genes: UGP2
   Evidence: PMID 223665, 4433565, 4436332, 6318818, 6320876, 8612650

7. HMR_4303, EC 3.2.1.10, 3.2.1.20, 3.2.1.48
   H2O + sucrose => fructose + glucose  (extracellular)
   Genes: GAA or GANC
   Evidence: PMID 12055199

8. HMR_4414, EC 2.7.1.6
   ATP + galactose => ADP + galactose-1-phosphate + H+  (cytosol)
   Genes: GALK1 or GALK2 or FAM227B
   Evidence: PMID 8908517

9. HMR_4416, EC 3.2.1.22, 3.2.1.23
   galactosylglycerol + H2O => galactose + glycerol  (extracellular)
   Genes: GLA or GLB1 or RPL36A
   Evidence: PMID 3569296

10. HMR_7674, EC 2.4.1.22
   glucose + UDP-galactose => H+ + lactose + UDP  (Golgi apparatus)
   Genes: B4GALT1 or B4GALT2

11. HMR_8766, EC 1.1.1.21
   galactose + H+ + NADPH <=> galactitol + NADP+  (cytosol)
   Genes: AKR1B1 or AKR1B10

12. HMR_4774, EC 2.7.1.11
   CDP + H+ + tagatose-1,6-bisphosphate <=> CTP + D-tagatose-6-phosphate  (cytosol)
   Genes: PFKP or PFKL or PFKM
   Evidence: PMID 131802, 1810251, 193556, 2987258, 6091737

13. HMR_4775, EC 2.7.1.11
   D-tagatose-6-phosphate + ITP <=> H+ + IDP + tagatose-1,6-bisphosphate  (cytosol)
   Genes: PFKP or PFKL or PFKM
   Evidence: PMID 131802, 1810251

14. Fructose-Bisphosphate Aldolase (HMR_8762), EC 4.1.2.13
   D-tagatose-6-phosphate <=> DHAP + glyceraldehyde  (cytosol)
   Genes: ALDOC or ALDOA or LOC112694756

Genes: UGP2, GALE, GALK1, GALK2, GALT, GAA, GANC, FAM227B, GLA, GLB1, RPL36A, PFKP, PFKL, PFKM, B4GALT1, B4GALT2, ALDOC, ALDOA, LOC112694756, AKR1B1, AKR1B10